Monobactam biosynthesis - Sinorhizobium meliloti BL225C
KEGG pathway smq00261
Organism: Sinorhizobium meliloti BL225C (Prokaryotes > Bacteria > Alphaproteobacteria > Sinorhizobium)
Derived from the reference map by orthology, which does not show that the pathway is active here.
Only part of this genome's gene assignments is listed here.
Class: Metabolism > Biosynthesis of other secondary metabolites

Monobactams are beta-lactam antibiotics containing a monocyclic beta-lactam nucleus, which is structurally different from penicillin and cephalosporin core structures with another fused ring. This diagram shows biosynthesis of nocardicin A, a naturally occurring monobactam, via the pentapeptide formed by condensation of L-4-hydroxyphenylglycine (L-pHPG), L-arginine and L-serine. Other naturally occurring monobactams are also shown but the biosynthetic pathway is not yet fully characterized. Sulfazecin and other 3-aminomonobactamic acid derivatives are derived from serine or threonine, and tabtoxinine-beta-lactam is a phytotoxin. Aztreonam, a synthetic monobactam originally isolated as SQ 26,180 from Chromobacterium violaceum, is the first clinically used monobactam.

## Reactions
Sulfate => Adenylyl sulfate. ATP + Sulfate <=> Diphosphate + Adenylyl sulfate (R00529, EC 2.7.7.4). Catalysed by bifunctional enzyme CysN/CysC: SinmeB_6055; sulfate adenylyltransferase subunit 2: SinmeB_6054.
Pyruvate + L-Aspartate 4-semialdehyde => (2S,4S)-4-Hydroxy-2,3,4,5-tetrahydrodipicolinate. L-Aspartate 4-semialdehyde + Pyruvate <=> (2S,4S)-4-Hydroxy-2,3,4,5-tetrahydrodipicolinate + H2O (R10147, EC 4.3.3.7). Catalysed by 4-hydroxy-tetrahydrodipicolinate synthase: SinmeB_4524.
